iAH991 (opencobra/cobratoolbox): exchange/demand reaction
Organism: Bacteroides thetaiotaomicron VPI-5482
276 reactions.

- Ornithine + Succinate -> H2O + N2-Succinyl-L-ornithine in the cytosol. putative succinylornithine synthesis (hypothetical reaction), no gene assigned.
Boundary reactions, cytosol, leaves the system: 4-Hydroxy-benzyl alcohol; 5'-deoxyribose; S-Adenosyl-4-methylthio-2-oxobutanoate.
Boundary reactions, extracellular space, leaves the system: 1,2-Ethanediol; (R)-Propane-1,2-diol; (S)-Propane-1,2-diol; 2-Fucosyllactose (HMO, PMID:11425797); 2-o-methylfucose (rare sugar in rhamnogalacturonan II); 2-O-methylxylose (rare sugar in rhamnogalacturonan II); 3-deoxy-d-lyxo-heptulosaric acid (rare sugar in rhamnogalacturonan II); 3-Fucosyllactose (HMO, PMID:11425797); 4-Aminobutanoate; 3alpha,12alpha-Dihydroxy-7-oxo-5beta-cholanate; protein-linked serine or threonine residue (O-glycosylation site); T antigen (core 1); Tn antigen; Acetate; Aceric acid (3-C-carboxy-5-deoxy-l-xylose) (rare sugar in rhamnogalacturonan II); Acetol; N-Acetyl-D-galactosamine; Dimer GalNAc-GlcA; Dimer GalNAc-IdoA; Dimer GalNAc-IdoA2S; N-Acetyl-D-glucosamine; N-Acetylneuraminate; Adenosine; Adenosylcobalamin; D-Alanine; L-Alanine; D-Alanyl-D-alanine; L-alanyl-L-aspartate; L-alanyl-L-glutamine; L-alanyl-L-glutamate; L-alanylglycine; L-alanyl-L-histidine; L-alanyl-L-leucine; L-alanyl-L-threonine; Alpha-mannan, yeast, has a MW of about 25000 (PMID: 5461381), equals ~ 140 mannose units.; amylose (n=300 repeat units, alpha-1,4-glc); D-Apiose (rare sugar in rhamnogalacturonan II); L-Arabinose; Arabinan, polymer of 1,5-a-L-linked arabinofuranose units substituted by 1,3 or 1,2 linked branches, MW ~ 15000 Da (REF: www.megazyme.com). Contains Arabinose: Galactose: Rhamnose: Galacturonic acid = 97: 0.4: 0.1: 2.1. -> 97 arab-L, 1 gal, 1 rmn, 2 galur; Larch arabinogalactan, gal/ara 6:1, small amount of glcur, MW ~ 116000; Arabinotriose; L-Arginine; L-argininyl-L-arginine; L-Asparagine; L-Aspartate; Biotin; carnosine; Cadmium; Cys-Gly; N,N'-diacetylchitobiose; Citrate; Chloride; Core 2; Core 3; Core 4; Core 5; Core 6; Core 7; Core 8; Capsule polysaccharide (B.thetaiotaomicron specific); chondroitin sulfate A (GalNAc4S-GlcA) proteoglycan; Dimer GalNAc4S-GlcA; Not degradable product CSABCPASE_A/B, Gal4S-Gal-Xyl-L-Ser-protein; chondroitin sulfate B / dermatan sulfate (IdoA2S-GalNAc4S) proteoglycan; Dimer GalNAc4S-IdoA2S; chondroitin sulfate C (GalNAc6S-GlcA) proteoglycan; Dimer GalNAc6S-GlcA; Not degradable product CSABCPASE_C, Gal6S-Gal-Xyl-L-Ser-protein; crotonobetaine; Cu2+; L-Cysteine; Cytidine; Deoxyadenosine; Deoxycytidine; Dextran 40, 1,6-alpha-D-Glucan; Deoxyguanosine; Deoxyinosine; disialyl-T antigen; 4-Deoxy-L-threo-5-hexosulose uronate; Deoxyuridine; Ethanol; F1alpha; Fe(III)dicitrate; Folate; Formate; D-Fructose; L-Fucose; monofucosyl-monosialyl-lacto-N-hexaose (HMO, PMID: 17002410); Fumarate; D-Galactose; D-Galactosamine; D-Galacturonate; D-Glucosamine; Glucosamine 2,6-sulfate; glycocholate; D-Glucuronate; L-Glutamine; L-Glutamate; Glycine; Glycyl-L-asparagine; Glycyl-L-aspartate; Glycine betaine; glycogen (n=1500 repeat units) (glc alpha 1,4/6 glc); Glycyl-L-glutamine; Glycyl-L-glutamate; Glycyl-glycine; Glycylleucine; Glycyl-L-methionine; Glycylphenylalanine; Glycylproline; Glycyl-L-tyrosine; GlcNAc-alpha-1,4-Core 1; GlcNAc-alpha-1,4-Core 2; Guanosine; proton; H2; hyaluronan; hyaluronan degradation product 1; hyaluronan biosynthesis, precursor 1; Hg2+; L-Histidine; Homogalacturonan, 100 galacturonate residues. Assumed to be methylated/ acetylated in every 5th residue. Citrus HG consists of 72-100 galacturonate residues and has a methylesterification degree of 22,9% (PMID: 11278866).; heparan sulfate proteoglycan; Product 1 HEPARL1_e, IdoA-GlcN2,6diS-GlcA-GlcN2,3,6triS; Product AS3TASE_HS2, GlcN2S-IdoA-GlcNAc-GlcA-Gal-Gal-Xyl-L-Ser (protein); Product GAM2STASE_HS3, GlcN-IdoA-GlcNAc-GlcA-Gal-Gal-Xyl-L-Ser (protein); Product GLCNACASE_HS2, GlcA-GlcNAc-IdoA-Gal-Gal-Xyl-L-Ser (protein); Product GLCAASE_HS, GlcNAc-IdoA-Gal-Gal-Xyl-L-Ser (protein); Product GLCNACASE_HS3, IdoA-Gal-Gal-Xyl-L-Ser (protein); Product IDOURASE_HS3, Gal-Gal-Xyl-L-Ser (protein); Product 2 HEPARL1_e, IdoA2S-GlcN2,6diS-IdoA2S-GlcNAc3S-GlcA-Gal-Gal-Xyl-L-Ser (protein); Product IDOURASE_HS1, GlcN2,6diS-GlcA-GlcN2,3,6triS; Product AS6TASE_HS1, GlcN2S-GlcA-GlcN2,3diS; Product AS3TASE_HS1, GlcN2S-GlcA-GlcN2S; Product GAM2STASE_HS2, GlcN-GlcA-GlcN; Product IS2TASE_HS1, IdoA-GlcN2,6diS-IdoA-GlcNAc3S-GlcA-Gal-Gal-Xyl-L-Ser (protein); Product IDOURASE_HS2, GlcN2,6diS-IdoA-GlcNAc3S-GlcA-Gal-Gal-Xyl-L-Ser (protein); Product AS6TASE_HS2, GlcN2S-IdoA-GlcNAc3S-GlcA-Gal-Gal-Xyl-L-Ser (protein); Undegradable product GALASE_HS, Xyl-L-Ser (protein); L-Iduronate; L-Isoleucine; Inosine; Chicory inulin, 30 monosaccharide units (29 fru, 1 glc) on average; Isobutyrate, 2-Methylpropanoate; Isocaproate; Isovalerate, 3-Methylbutanoate; 3-Deoxy-D-manno-2-octulosonate; Kestose (2 fru, 1 glc inulin-type fructo-oligosaccharide); Kestopentaose (4 fru, 1 glc inulin-type fructo-oligosaccharide); Kestotetraose (3 fru, 1 glc inulin-type fructo-oligosaccharide).
Boundary reactions, extracellular space, leaves the system: de-Fuc, reducing GlcNAc removed, de-Sia form of PA6 (w/o peptide linkage); D-Lactate; L-Lactate; Lactodifucotetraose (HMO, PMID:11425797); Lacto-N-difucohexaose (HMO, PMID:11425797); Lacto-N-fucopentaose (HMO, PMID:11425797); Lacto-N-neotetraose (HMO, PMID:11425797); Lacto-N-tetraose (HMO, PMID:11425797); Lactose; L-Leucine; Leucylglycine; Leucylleucine; Levan, 1000 fructose units; Levanbiose; Levantriose; Levantetraose; Laminaribiose; laminarin (n=30 repeat units, beta -1,3 glc); Lipopolysacharide BT; L-Lysine; (alpha-D-mannosyl)2-beta-D-mannosyl-N-acetylglucosamine; Maltose; Maltoheptaose; Maltohexaose; Maltopentaose; Maltotriose; Maltotetraose; D-Mannose; Mannobiose (beta-1,4); mannopentaose; mannotriose (beta-1,4); mannotetraose; Melibiose; Methanol; L-Methionine; L-methionyl-L-alanine; beta-1,4-mannose-N-acetylglucosamine; Menaquinone 10; Menaquinone 11; Menaquinone 7; Menaquinone 8; Menaquinone 9; Methylglyoxal; de-Fuc, reducing GlcNAc removed, de-Sia, de-Gal form of PA6 (w/o peptide linkage); Nicotinate; Sialyllacto-N-tetraose (HMO, PMID: 17002410); NMN; Nitrite; O2; Oligofructose, polymerization average 4 units of beta-2,1-fructose per chain; Ornithine; Phenylacetic acid; Lead; Ceramide phosphoethanolamine (B. thetaiotaomicron specific); pectins; Pectic galactan (potato), gal: arab-L: rmn: galur = 78: 9: 4: 9 (www.megazyme.com). Assumed to consist of 100 sugars per macromolecule (I could not find information).; L-Phenylalanine; L-phenylalanyl-L-arginine; (R)-Pantothenate; Propionate (n-C3:0); L-Proline; L-Prolinylglycine; Putrescine; pullulan (n=1200 repeat units, alpha-1,4 and alph-1,6 bounds); Pyridoxine; pyruvate; Raffinose; Potato rhamnogalacturonan I, MW assumed ~200000, 62 galur, 20 rmn, 12 gal, 3 arab-L, 1 xyl-D (www.megazyme.com, PMID: 16661590); Wine rhamnogalacturonan II, MW ~ 5-10 kDa, 37% galur, 16% rmn, 3% fuc-L, 11% arab-L, 6% gal, 5% glcur, 4% 2omfuc, 3% 2omxyl, 6% apio-D, 2% acerA, 4% kdo, 3% 3ddlhept, 53 sugars in total (http://www.ccrc.uga.edu/~mao/rg2/intro.htm, doi:10.1155/2011/964521); D-Ribose; Riboflavin; L-Rhamnose; PA6; de-Fuc form of PA6 (w/o peptide linkage); de-Fuc form of PA6; de-Fuc, reducing GlcNAc removed form of PA6 (w/o peptide linkage); sialyl-T antigen; sialyl-Tn antigen; L-Serine; Sulfate; Sphingomyelin (B. thetaiotaomicron specific); Spermidine; starch n=1200 repeat units (300 repeat units amylose, 900 repeat units amylopectin, corresponds to potatoe starch); starch, structure 1 (1,6-{7[1,4-Glc], 4[1,4-Glc]}); starch, structure 2 (1,6-{2[1,4-Glc], [1,4-Glc]}); Stachyose; Succinate; Sucrose; Taurine; taurocholic acid; Thiamin; L-Threonine; Thymidine; Trehalose; L-Tryptophan; L-Tyrosine; 4-(4-Deoxy-alpha-D-gluc-4-enuronosyl)-D-galacturonate, Unsaturated digalacturonate; Uracil; Urea; Uridine; L-Valine; Xanthine; D-Xylose.
Boundary reactions, extracellular space, both ways: Calcium; Cob(I)alamin; CO2; Co2+; Fe2+; Fe3+; D-Glucose; H2O; Hydrogen sulfide; potassium; magnesium; Mn2+; Sodium; Ammonium; Protoheme; hydrogenphosphate; Zinc.
Boundary reactions, cytosol, both ways: Choline sulfate; Sulfur.